Oxidative Phosphorylation in an organism or community that the file does not name
Subsystem of ModelinRefCondition_dtmp (SystemsBioinformatics/cbmpy), a genome-scale metabolic model of an organism or community that the file does not name. It holds 16 reactions.
The model file names no subsystems; reactions are grouped by the subsystem or pathway that their identifiers have in BiGG, VMH, KEGG or MetaCyc, so a group may be only a fragment of its pathway.

1. ATP synthase (four protons for one ATP) (periplasm), EC 3.6.3.14
   3 ADP [cytosol] + 3 Phosphate [cytosol] + 14 H+ [periplasm] -> 3 ATP [cytosol] + 11 H+ [cytosol] + 3 H2O [cytosol]

2. NAD(P)H dehydrogenase (plastoquinone-8 & 3 protons) (tilacoide)
   4 H+ [cytosol] + Nicotinamide adenine dinucleotide phosphate - reduced [cytosol] + Plastoquinone [thylakoid lumen] -> Nicotinamide adenine dinucleotide phosphate [cytosol] + 3 H+ [thylakoid lumen] + Plastoquinol [thylakoid lumen]

3. NAD transhydrogenase, EC 1.6.1.1, 1.6.1.2, 1.6.1.3
   Nicotinamide adenine dinucleotide + Nicotinamide adenine dinucleotide phosphate - reduced -> Nicotinamide adenine dinucleotide - reduced + Nicotinamide adenine dinucleotide phosphate  (cytosol)

4. thioredoxin reductase (NADPH), EC 1.6.4.5, 1.8.1.9
   H+ + Nicotinamide adenine dinucleotide phosphate - reduced + Oxidized thioredoxin -> Nicotinamide adenine dinucleotide phosphate + Reduced thioredoxin  (cytosol)

5. NAD(P)H dehydrogenase (plastoquinone-8 & 3 protons) (tilacoide)
   4 H+ [cytosol] + Nicotinamide adenine dinucleotide - reduced [cytosol] + Plastoquinone [thylakoid lumen] -> Nicotinamide adenine dinucleotide [cytosol] + 3 H+ [thylakoid lumen] + Plastoquinol [thylakoid lumen]

6. Succinate dehyrdogenase
   Ubiquinone-8 [cytosol] + FADH2 [extracellular space] <-> Ubiquinol-8 [cytosol] + Flavin adenine dinucleotide oxidized [cytosol]

7. ATP synthetase(u)
   3 ADP [cytosol] + 3 Phosphate [cytosol] + 14 H+ [thylakoid lumen] -> 3 ATP [cytosol] + 11 H+ [cytosol] + 3 H2O [cytosol]

8. NADH dehydrogenase 2 (plastoquinone-8) (tilacoide)
   H+ [cytosol] + Nicotinamide adenine dinucleotide - reduced [cytosol] + Plastoquinone [thylakoid lumen] -> Nicotinamide adenine dinucleotide [cytosol] + Plastoquinol [thylakoid lumen]

9. NADH dehydrogenase (ubiquinone-8 )
   H+ + Nicotinamide adenine dinucleotide - reduced + Ubiquinone-8 -> Nicotinamide adenine dinucleotide + Ubiquinol-8  (cytosol)

10. NAD(P)H dehydrogenase (plastoquinone-8 & 3 protons) (periplasm)
   4 H+ [cytosol] + Nicotinamide adenine dinucleotide phosphate - reduced [cytosol] + Plastoquinone [periplasm] -> Nicotinamide adenine dinucleotide phosphate [cytosol] + 3 H+ [periplasm] + Plastoquinol [periplasm]

11. cytochrome b6/f complex periplasm
   2 H+ [cytosol] + Plastoquinol [periplasm] + 2 Ferricytochrome c6 [periplasm] -> 4 H+ [periplasm] + Plastoquinone [periplasm] + 2 Ferrocytochrome c6 [periplasm]

12. cytochrome c oxidase, synechocystis (2 protons)
   4 H+ [cytosol] + 2 Ferrocytochrome c6 [periplasm] + 0.5 O2 [periplasm] -> 2 H+ [periplasm] + 2 Ferricytochrome c6 [periplasm] + H2O [periplasm]

13. NAD(P)H dehydrogenase (plastoquinone-8 & 3 protons) (periplasm)
   4 H+ [cytosol] + Nicotinamide adenine dinucleotide - reduced [cytosol] + Plastoquinone [periplasm] -> Nicotinamide adenine dinucleotide [cytosol] + 3 H+ [periplasm] + Plastoquinol [periplasm]

14. cytochrome oxidase bd (plastocianine-8_ 2 protons) (periplasm)
   Plastoquinol + 0.5 O2 -> Plastoquinone + H2O  (periplasm)

15. cytochrome b6/f complex periplasm
   2 H+ [cytosol] + 2 Plastocyanin(Cu2+) [periplasm] + Plastoquinol [periplasm] -> 4 H+ [periplasm] + 2 Plastocyanin(Cu+) [periplasm] + Plastoquinone [periplasm]

16. cytochrome c oxidase, synechocystis (2 protons periplasm)
   4 H+ [cytosol] + 2 Plastocyanin(Cu+) [periplasm] + 0.5 O2 [periplasm] -> 2 H+ [periplasm] + 2 Plastocyanin(Cu2+) [periplasm] + H2O [periplasm]